Ubiquinone and other terpenoid-quinone biosynthesis in Clostridioides difficile QCD 66c26
Subsystem of AGORA2 Clostridioides difficile QCD 66c26, a genome-scale metabolic model of Clostridioides difficile QCD 66c26, version 2.01. It holds 19 reactions and 3 genes.

- chorismate => 4-hydroxybenzoate + Pyruvate in the cytosol. Chorismate pyruvate lyase (EC 4.1.3.40), no gene assigned. MetaNetX MNXR1161.
- 4-hydroxybenzoate + all-trans-Octaprenyl diphosphate => 3-Octaprenyl-4-hydroxybenzoate + Diphosphate in the cytosol. Hydroxybenzoate octaprenyltransferase (EC 2.5.1.39), no gene assigned. MetaNetX MNXR55621.
- 3-Octaprenyl-4-hydroxybenzoate + proton => 2-Octaprenylphenol + Carbon dioxide in the cytosol. Octaprenyl-hydroxybenzoate decarboxylase (EC 4.1.1.-), encoded by WP_009893631.1. MetaNetX MNXR3978.
- 2-Octaprenylphenol + 2 ATP + 3 Water + Nicotinamide adenine dinucleotide => 2-Octaprenyl-6-hydroxyphenol + 2 ADP + 3 proton + Nicotinamide adenine dinucleotide - reduced + 2 hydrogenphosphate in the cytosol. 2-Octaprenylphenol hydroxylase (anaerobic), no gene assigned. MetaNetX MNXR3981.
- 2-Octaprenyl-6-hydroxyphenol + S-Adenosyl-L-methionine => 2-Octaprenyl-6-methoxyphenol + S-Adenosyl-L-homocysteine + proton in the cytosol. 2-octaprenyl-6-hydroxyphenol methylase (EC 2.1.1.222, 2.1.1.64), no gene assigned. MetaNetX MNXR3953.
- 2-Octaprenyl-6-methoxyphenol + 2 ATP + 3 Water + Nicotinamide adenine dinucleotide => 2-Octaprenyl-6-methoxy-1,4-benzoquinol + 2 ADP + 3 proton + Nicotinamide adenine dinucleotide - reduced + 2 hydrogenphosphate in the cytosol. 2-octaprenyl-6-methoxyphenol hydroxylase (anaerobic) (EC 1.14.13.-), no gene assigned.
- 2-Octaprenyl-6-methoxy-1,4-benzoquinol + S-Adenosyl-L-methionine => 2-Octaprenyl-3-methyl-6-methoxy- 1,4-benzoquinol + S-Adenosyl-L-homocysteine + proton in the cytosol. 2-Octaprenyl-6-methoxy-benzoquinol methylase (EC 2.1.1.201), no gene assigned. MetaNetX MNXR69584.
- 2-Octaprenyl-3-methyl-6-methoxy- 1,4-benzoquinol + 2 ATP + 3 Water + Nicotinamide adenine dinucleotide => 2-Octaprenyl-3-methyl-5-hydroxy-6-methoxy-1,4-benzoquinol + 2 ADP + 3 proton + Nicotinamide adenine dinucleotide - reduced + 2 hydrogenphosphate in the cytosol. 2-Octaprenyl-3-methyl-6-methoxy-1,4-benzoquinol hydroxylase (anaerobic) (EC 1.14.13.-), no gene assigned. MetaNetX MNXR69587.
- 2-Octaprenyl-3-methyl-5-hydroxy-6-methoxy-1,4-benzoquinol + S-Adenosyl-L-methionine => S-Adenosyl-L-homocysteine + proton + Ubiquinol-8 in the cytosol. 3-Dimethylubiquinonol 3-methyltransferase (EC 2.1.1.64), no gene assigned. MetaNetX MNXR1632.
- S-Adenosyl-L-homocysteine + proton + Menaquinone 7 => 2-Demethylmenaquinone 7 + S-Adenosyl-L-methionine in the cytosol. S-adenosylmethione:2-demthylmenaquinone methyltransferase (menaquinone 7), reversed (EC 2.1.1.163), no gene assigned. MetaNetX MNXR81103.
- 2-Demethylmenaquinone 7 + Carbon dioxide + Nicotinamide adenine dinucleotide - reduced + Diphosphate => 1,4-Dihydroxy-2-naphthoate + all-trans-Heptaprenyl diphosphate + Nicotinamide adenine dinucleotide in the cytosol. 1,4-dihydroxy-2-naphthoate polyprenyltransferase (EC 2.5.1.74), no gene assigned. MetaNetX MNXR79883.
- 1,4-Dihydroxy-2-naphthoate + proton + all-trans-Octaprenyl diphosphate => 2-Demethylmenaquinol 8 + Carbon dioxide + Diphosphate in the cytosol. 1,4-dihydroxy-2-naphthoate octaprenyltransferase (EC 2.5.1.74), no gene assigned. MetaNetX MNXR55224.
- 2-Demethylmenaquinol 8 + S-Adenosyl-L-methionine => S-Adenosyl-L-homocysteine + proton + Menaquinol 8 in the cytosol. S-adenosylmethione:2-demthylmenaquinole methyltransferase (menaquinone 8) (EC 2.1.1.163), no gene assigned. MetaNetX MNXR710.
- 2-Oxoglutarate + proton + Isochorismate <=> 2-Succinyl-6-hydroxy-2,4-cyclohexadiene-1-carboxylate + Carbon dioxide + Pyruvate in the cytosol. 2 succinyl 6 hydroxy 2 4 cyclohexadiene 1 carboxylate synthase (EC 4.2.99.20, 2.2.1.9), no gene assigned. MetaNetX MNXR27537.
- 2-Succinyl-6-hydroxy-2,4-cyclohexadiene-1-carboxylate => Water + o-Succinylbenzoate in the cytosol. O-succinylbenzoate-CoA synthase (EC 4.2.1.-), no gene assigned. MetaNetX MNXR4945.
- ATP + Coenzyme A + o-Succinylbenzoate => AMP + Diphosphate + O-Succinylbenzoyl-CoA in the cytosol. o-succinylbenzoate-CoA ligase (EC 6.2.1.26), no gene assigned. MetaNetX MNXR4944.
- proton + O-Succinylbenzoyl-CoA => 1,4-Dihydroxy-2-naphthoyl-CoA + Water in the cytosol. 1,4-dihydroxy-2-naphthoyl-CoA synthase, encoded by KNZ77_RS04325 or QAC_RS0204165.
- O-Succinylbenzoyl-CoA => Coenzyme A + 1,4-Dihydroxy-2-naphthoate in the cytosol. naphthoate synthase (EC 4.1.3.36), encoded by QAC_RS0204165 or KNZ77_RS04325. MetaNetX MNXR3857.
- chorismate <=> Isochorismate in the cytosol. isochorismate synthase (EC 5.4.99.6), no gene assigned. MetaNetX MNXR3070.

Genes: KNZ77_RS04325, QAC_RS0204165, WP_009893631.1